AGORA2 Escherichia coli KTE105: Squalene and cholesterol synthesis
Organism: Escherichia coli KTE105
4 reactions and 7 genes.

reaction | equation | compartment | EC | gene rule | PMID
DPMVDc: Diphosphomevalonate Decarboxylase, Cytosol | (R)-5-Diphosphomevalonate + ATP → ADP + CO2 + Isopentenyl diphosphate + phosphate | cytosol | - | WP_000137657.1 | -
IPDDI: Isopentenyl-Diphosphate D-Isomerase | Isopentenyl diphosphate ⇌ Dimethylallyl diphosphate | cytosol | 5.3.3.2 | WI7_RS08410 or WP_001192806.1 | -
FDPDPL: (2E,6E)-farnesyl-diphosphate diphosphate-lyase(alpha-farnesene-forming) | Farnesyl diphosphate ⇌ alpha-Farnesene + Diphosphate | cytosol | - | WI7_RS11090 or WP_001297933.1 | -
MEVK1c: Mevalonate Kinase (ATP) Cytosol | ATP + (R)-mevalonate → (R)-5-phosphonatomevalonate(3-) + ADP + H+ | cytosol | - | WI7_RS10990 or WP_001219315.1 | -